One subsystem of Lactobacillus paracasei subsp. paracasei Lpp70 (Tjmoutinho/Lactobacillus), a genome-scale metabolic model of Lacticaseibacillus paracasei subsp. paracasei Lpp70: 9 reactions and 6 genes.
The model file names no subsystems; reactions are grouped by the subsystem or pathway that their identifiers have in BiGG, VMH, KEGG or MetaCyc, so a group may be only a fragment of its pathway.

- 2-Oxoglutarate + L-Tyrosine <=> L-Glutamate + p-hydroxyphenylpyruvate in the cytosol. L-Tyrosine:2-oxoglutarate aminotransferase (EC 2.6.1.1, 2.6.1.5, 2.6.1.57), encoded by 1256198_._3_._peg_._835 or 1256198_._3_._peg_._1285 or (1256198_._3_._peg_._1180 or 1256198_._3_._peg_._1921).
- ATP + CoA + Succinylbenzoate => PPi + AMP + H+ + Succinylbenzoyl-CoA in the cytosol. O-Succinylbenzoate:CoA ligase (AMP-forming) (EC 6.2.1.26), encoded by 1256198_._3_._peg_._2550.
- H+ + Succinylbenzoyl-CoA => H2O + 1,4-Dihydroxy-2-naphthoyl-CoA in the cytosol. 4-(2-carboxyphenyl)-4-oxobutanoyl-CoA dehydratase (cyclizing) (EC 4.1.3.36), encoded by 1256198_._3_._peg_._2311.
- S-Adenosyl-L-methionine + 2-Octaprenyl-6-methoxy-1,4-benzoquinone => S-Adenosyl-homocysteine + H+ + 2-Octaprenyl-3-methyl-6-methoxy-1,4-benzoquinone in the cytosol. rxn03397_c (EC 2.1.1.201), no gene assigned.
- NADPH + O2 + H+ + 2-Octaprenyl-3-methyl-6-methoxy-1,4-benzoquinone => H2O + NADP + 2-Octaprenyl-3-methyl-5-hydroxy-6-methoxy-1,4-benzoquinone in the cytosol. 2-Octaprenyl-3-methyl-6-methoxy-1,4-benzoquinone ,NADPH2:oxygen oxidoreductase (EC 1.14.13.-), no gene assigned.
- S-Adenosyl-L-methionine + 2-Octaprenyl-3-methyl-5-hydroxy-6-methoxy-1,4-benzoquinone => S-Adenosyl-homocysteine + H+ + Ubiquinone-8 in the cytosol. 3-demethylubiquinone-9 3-o-methyltransferase (EC 2.1.1.64), no gene assigned.
- 4-Hydroxybenzoate + Farnesylfarnesylgeraniol => PPi + H+ + 3-Octaprenyl-4-hydroxybenzoate in the cytosol. all-trans-octaprenyl-diphosphate:4-hydroxybenzoate 3-octaprenyltransferase (EC 2.5.1.-, 2.5.1.39), no gene assigned.
- H+ + 3-Octaprenyl-4-hydroxybenzoate => CO2 + 2-Octaprenylphenol in the cytosol. 3-octaprenyl-4-hydroxybenzoate carboxy-lyase (EC 4.1.1.-), no gene assigned.
- S-Adenosyl-L-methionine + 2-Octaprenyl-6-hydroxyphenol => S-Adenosyl-homocysteine + H+ + 2-Octaprenyl-6-methoxyphenol in the cytosol. S-adenosyl-L-methionine:3-(all-trans-octaprenyl)benzene-1,2-diol 2-O-methyltransferase (EC 2.1.1.222), no gene assigned.

Genes: 1256198_._3_._peg_._835, 1256198_._3_._peg_._1285, 1256198_._3_._peg_._1180, 1256198_._3_._peg_._1921, 1256198_._3_._peg_._2311, 1256198_._3_._peg_._2550

Subsystem: Ubiquinone and other terpenoid-quinone biosynthesis